Chorismate Synthesis in an organism or community that the file does not name
Subsystem of 2016_01_18_meoh_models (marichards/methanococcus), a genome-scale metabolic model of an organism or community that the file does not name. It holds 9 reactions and 8 genes.

1. Prephenate:NADP+ oxidoreductase(decarboxylating), EC 1.3.1.13, 1.3.1.43
   NADP + Prephenate -> CO2 + NADPH + p-hydroxyphenylpyruvate  (cytosol)
   Genes: mmp1514

2. ATP:shikimate 3-phosphotransferase, EC 2.7.1.71
   ATP + Shikimate <-> ADP + 3-phosphoshikimate  (cytosol)
   Genes: mmp0320

3. Phosphoenolpyruvate:3-phosphoshikimate, EC 2.5.1.19
   Phosphoenolpyruvate + 3-phosphoshikimate <-> H+ + Phosphate + 5-O--1-Carboxyvinyl-3-phosphoshikimate  (cytosol)
   Genes: mmp1205

4. 5-O-(1-Carboxyvinyl)-3-phosphoshikimate phosphate-lyase, EC 4.2.3.5
   5-O--1-Carboxyvinyl-3-phosphoshikimate -> H+ + Phosphate + Chorismate  (cytosol)
   Genes: mmp1333

5. Shikimate:NADP+ 5-oxidoreductase, EC 1.1.1.25, 1.1.1.282
   NADP + Shikimate <-> H+ + NADPH + 3-Dehydroshikimate  (cytosol)
   Genes: mmp0936

6. Prephenate:NAD+ oxidoreductase(decarboxylating), EC 1.3.1.12, 1.3.1.43, 1.3.1.52
   NAD + Prephenate -> CO2 + NADH + p-hydroxyphenylpyruvate  (cytosol)
   Genes: mmp1514

7. Phosphoenolpyruvate:D-erythrose-4-phosphate, EC 2.5.1.54, 4.1.2.15
   H2O + Phosphoenolpyruvate + D-Erythrose4-phosphate -> H+ + DAHP + Phosphate  (cytosol)
   Genes: mmp1528

8. 2-Dehydro-3-deoxy-D-arabino-heptonate 7-phosphate phosphate-lyase, EC 4.2.3.4, 4.6.1.3
   DAHP -> H+ + 5-Dehydroquinate + Phosphate  (cytosol)
   Genes: mmp0006

9. 3-Dehydroquinate hydro-lyase, EC 4.2.1.10
   5-Dehydroquinate -> H2O + 3-Dehydroshikimate  (cytosol)
   Genes: mmp1394

Genes: mmp0006, mmp1394, mmp1333, mmp1205, mmp1514, mmp0320, mmp0936, mmp1528